. (ModelSEED/MicrobiomeNotebooks): Porphyrin and chlorophyll metabolism
Organism: Mitsuokella multacida DSM 20544
37 reactions and 26 genes.
The model file names no subsystems; reactions are grouped by the subsystem or pathway that their identifiers have in BiGG, VMH, KEGG or MetaCyc, so a group may be only a fragment of its pathway.

reaction | equation | compartment | EC | gene rule | PMID
rxn02775_c0: S-Adenosyl-L-methionine:precorrin-4 C20-methyltransferase | S-Adenosyl-L-methionine + Precorrin 2 <-> S-Adenosyl-homocysteine + H+ + Precorrin 3A | cytosol | 2.1.1.130 | JACGKO_05300 | -
rxn04048_c0: cobalt-precorrin-4 methyltransferase | S-Adenosyl-L-methionine + Cobalt-precorrin 4 <-> S-Adenosyl-homocysteine + H+ + Cobalt-precorrin 5 | cytosol | 2.1.1.133 | JACGKO_03440 | -
rxn03514_c0: S-adenosyl-L-methionine:precorrin-4 C11 methyltransferase | S-Adenosyl-L-methionine + Precorrin 4 <-> S-Adenosyl-homocysteine + H+ + Precorrin 5 | cytosol | 2.1.1.133 | JACGKO_03440 | -
rxn07587_c0: S-adenosyl-L-methionine:cobalt-precorrin-5B (C1)-methyltransferase | S-Adenosyl-L-methionine + Cobalt-precorrin 5B <-> S-Adenosyl-homocysteine + H+ + Cobalt-precorrin 6 | cytosol | 2.1.1.195 | JACGKO_03425 | -
rxn03513_c0: S-Adenosyl-L-methionine:precorrin-3B C17-methyltransferase | S-Adenosyl-L-methionine + Precorrin 3B <-> S-Adenosyl-homocysteine + 2 H+ + Precorrin 4 | cytosol | 2.1.1.131 | JACGKO_03450 | -
rxn04047_c0: precorrin-3B C17-methyltransferase | S-Adenosyl-L-methionine + Cobalt-precorrin 3 <-> S-Adenosyl-homocysteine + Cobalt-precorrin 4 | cytosol | 2.1.1.131 | JACGKO_03450 | -
rxn07588_c0: rxn07588 | S-Adenosyl-L-methionine + Cobalt-precorrin 6B <-> S-Adenosyl-homocysteine + H+ + Cobalt-precorrin 7 | cytosol | 2.1.1.-, 2.1.1.132 | JACGKO_03435 | -
rxn39860_c0: S-adenosyl-L-methionine:cobalt-precorrin-7 C5-methyltransferase | S-Adenosyl-L-methionine + Cobalt-precorrin 7 <-> S-Adenosyl-homocysteine + H+ + Cobalt-precorrin 8 | cytosol | 2.1.1.289 | JACGKO_03430 | -
rxn14270_c0: S-adenosyl-L-methionine:cobalt-factor-II C20-methyltransferase | S-Adenosyl-L-methionine + Cobalt-precorrin 2 <-> S-Adenosyl-homocysteine + H+ + Cobalt-factor III | cytosol | 2.1.1.151 | JACGKO_05300 | -
rxn04052_c0: precorrin-8X methylmutase | 2 H+ + Cobalt-precorrin 8 <-> Cobyrinate | cytosol | 5.4.1.2, 5.4.99.60 | JACGKO_03460 | -
rxn06979_c0: cobyrinate:L-glutamine amido-ligase (ADP-forming) | 2 H2O + 2 ATP + 2 L-Glutamine + Cobyrinate -> 2 ADP + 2 Phosphate + 2 L-Glutamate + 2 H+ + Cob(II)yrinate diamide | cytosol | 6.3.5.11 | JACGKO_03465 | -
rxn07589_c0: S-adenosyl-L-methionine:precorrin-7 C15-methyltransferase (C-12-decarboxylating) | S-Adenosyl-L-methionine + Cobalt-precorrin 7 -> CO2 + S-Adenosyl-homocysteine + Cobalt-precorrin 8 | cytosol | 2.1.1.196 | JACGKO_03430 | -
rxn04050_c0: precorrin-6A reductase | NADPH + H+ + Cobalt-precorrin 6 <-> NADP + Cobalt-precorrin 6B | cytosol | 1.3.1.54 | JACGKO_03455 | -
rxn07586_c0: cobalt-precorrin 5A acylhydrolase | H2O + Cobalt-precorrin 5 <-> Acetaldehyde + Cobalt-precorrin 5B | cytosol | 3.7.1.12 | JACGKO_03445 | -
rxn03535_c0: ATP:cob(I)yrinic acid-a,c-diamide Cobeta-adenosyltransferase | ATP + H+ + Cob(I)yrinate diamide -> Triphosphate + Adenosyl cobyrinate diamide | cytosol | 2.5.1.17 | JACGKO_05740 or JACGKO_04820 | -
rxn01084_c0: ATP:cob(I)alamin Co-beta-adenosyltransferase | ATP + Cbl <-> Calomide + Triphosphate | cytosol | 2.5.1.17 | JACGKO_05740 or JACGKO_04820 | -
rxn03538_c0: Adenosylcobalamin 5'-phosphate synthase | alpha-Ribazole + Adenosylcobinamide-GDP <-> H+ + GMP + Calomide | cytosol | 2.7.8.26 | JACGKO_03485 | -
rxn03540_c0: adenosylcobyric acid synthase (glutamine-hydrolysing) | 4 H2O + 4 ATP + 4 L-Glutamine + Adenosyl cobyrinate diamide -> 4 ADP + 4 Phosphate + 4 L-Glutamate + 4 H+ + Adenosylcobyric acid | cytosol | 6.3.5.10 | JACGKO_03475 | -
rxn04384_c0: adenosylcobyric acid:(R)-1-aminopropan-2-yl phosphate ligase | ATP + (R)-1-Aminopropan-2-yl phosphate + Adenosylcobyric acid -> ADP + Phosphate + H+ + Adenosyl cobinamide phosphate | cytosol | 6.3.1.10 | JACGKO_03480 | -
rxn03537_c0: Adenosyl cobinamide phosphate guanyltransferase | GTP + Adenosyl cobinamide phosphate -> PPi + H+ + Adenosylcobinamide-GDP | cytosol | 2.7.7.62 | JACGKO_03470 | -
rxn05054_c0: adenosylcobyric acid:(R)-1-aminopropan-2-ol ligase (ADP-forming) | ATP + 1-Aminopropan-2-ol + Adenosylcobyric acid -> ADP + Phosphate + H+ + Adenosyl cobinamide | cytosol | 6.3.1.10 | JACGKO_03480 | -
rxn03536_c0: Adenosyl cobinamide kinase | ATP + Adenosyl cobinamide -> ADP + H+ + Adenosyl cobinamide phosphate | cytosol | 2.7.1.156 | JACGKO_03470 | -
rxn04413_c0: rxn04413 | GTP + Adenosyl cobinamide -> GDP + H+ + Adenosyl cobinamide phosphate | cytosol | 2.7.1.156 | JACGKO_03470 | -
rxn00029_c0: 5-aminolevulinate hydro-lyase (adding 5-aminolevulinate and cyclizing; porphobilinogen-forming) | 2 5-Aminolevulinate -> 2 H2O + H+ + Porphobilinogen | cytosol | 4.2.1.24 | JACGKO_02085 | -
rxn00060_c0: porphobilinogen:(4-[2-carboxyethyl]-3-[carboxymethyl]pyrrol-2-yl)methyltransferase (hydrolysing) | H2O + 4 Porphobilinogen -> 4 NH3 + Hydroxymethylbilane | cytosol | 2.5.1.61, 4.3.1.8 | JACGKO_02075 | -
rxn02264_c0: Hydroxymethylbilane hydro-lyase(cyclizing) | Hydroxymethylbilane <-> H2O + UroporphyrinogenIII | cytosol | 4.2.1.75 | JACGKO_02080 | -
rxn02774_c0: S-Adenosyl-L-methionine:uroporphyrin-III C-methyltransferase | NAD + Precorrin 2 <-> NADH + 2 H+ + Sirohydrochlorin | cytosol | 1.3.1.76 | JACGKO_02065 | -
rxn04045_c0: sirohydrochlorin cobalt-lyase | Co2+ + Sirohydrochlorin <-> 2 H+ + Cobalt-precorrin 2 | cytosol | 4.99.1.3 | JACGKO_05295 or JACGKO_09150 | -
rxn02056_c0: S-Adenosyl-L-methionine:uroporphyrin-III C-methyltransferase | 2 H+ + Siroheme <-> Sirohydrochlorin + Fe2+ | cytosol | 4.99.1.4 | JACGKO_02065 | -
rxn01629_c0: (S)-4-Amino-5-oxopentanoate 4,5-aminomutase | 5-Aminolevulinate <-> L-Glutamate1-semialdehyde | cytosol | 5.4.3.8 | JACGKO_02090 | -
rxn05029_c0: ATP:cobinamide Cobeta-adenosyltransferase | ATP + H+ + Cobinamide -> Triphosphate + Adenosyl cobinamide | cytosol | 2.5.1.17 | JACGKO_05740 or JACGKO_04820 | -
rxn04386_c0: ATP:L-threonine O-phosphotransferase | ATP + L-Threonine -> ADP + H+ + L-Threonine phosphate | cytosol | 2.7.1.-, 2.7.1.177 | JACGKO_03490 | -
rxn04385_c0: L-threonine-O-3-phosphate carboxy-lyase | H+ + L-Threonine phosphate -> CO2 + (R)-1-Aminopropan-2-yl phosphate | cytosol | 4.1.1.81 | JACGKO_03495 | -
rxn02897_c0: Nicotinate-nucleotide:dimethylbenzimidazole phospho-D-ribosyltransferase | Nicotinate ribonucleotide + Dimethylbenzimidazole <-> H+ + Niacin + alpha-Ribazole 5'-phosphate | cytosol | 2.4.2.21 | JACGKO_11135 | -
rxn03150_c0: alpha-ribazole 5-phosphate phosphatase | H2O + alpha-Ribazole 5'-phosphate -> Phosphate + alpha-Ribazole | cytosol | 3.1.3.73 | - | -
rxn03512_c0: Precorrin 8X 11,12-methylmutase | 3 H+ + Precorrin 8 <-> Hydrogenobyrinate | cytosol | 5.4.1.2, 5.4.99.61 | JACGKO_03460 | -
rxn03492_c0: precorrin-6Y:NADP+ oxidoreductase | NADP + Precorrin 6B <-> NADPH + H+ + Precorrin 6A | cytosol | 1.3.1.54 | JACGKO_03455 or JACGKO_03455 | -